Alanine, aspartate and glutamate metabolism - Sulfurospirillum diekertiae ACSTCE
KEGG pathway sult00250
Organism: Sulfurospirillum diekertiae ACSTCE (Prokaryotes > Bacteria > Campylobacterota > Sulfurospirillum)
The steps and any description are KEGG's general ones. This genome's genes are matched to them by orthology.
Only part of this genome's gene assignments is listed here.
Class: Metabolism > Amino acid metabolism

[Reactions]
L-Glutamate <=> Ammonia + 2-Oxoglutarate. L-Glutamate + NADP+ + H2O <=> 2-Oxoglutarate + Ammonia + NADPH + H+ (R00248, EC 1.4.1.13, 1.4.1.4). Catalysed by glutamate dehydrogenase (NADP+): gdhA (FA592_06685); glutamate synthase (NADPH) large chain: gltB (FA592_10240).
L-Glutamine + 2-Oxoglutarate => L-Glutamate. 2 L-Glutamate + NADP+ <=> L-Glutamine + 2-Oxoglutarate + NADPH + H+ (R00114, EC 1.4.1.13). Catalysed by glutamate synthase (NADPH) large chain: gltB.
L-Glutamate => L-Glutamine. ATP + L-Glutamate + Ammonia <=> ADP + Orthophosphate + L-Glutamine (R00253, EC 6.3.1.2). Catalysed by glutamine synthetase: glnA (FA592_02745).
L-Glutamine => Ammonia + L-Glutamate. L-Glutamine + H2O <=> L-Glutamate + Ammonia (R00256, EC 3.5.1.2, 6.3.5.5). Catalysed by carbamoyl-phosphate synthase large subunit: carB (FA592_08210); carbamoyl-phosphate synthase small subunit: carA (FA592_04655); phosphoribosylformylglycinamidine synthase subunit PurQ / glutaminase: purQ (FA592_01370).
L-Glutamine => Carbamoyl phosphate. 2 ATP + L-Glutamine + HCO3- + H2O <=> 2 ADP + Orthophosphate + L-Glutamate + Carbamoyl phosphate (R00575, EC 6.3.5.5). Catalysed by carbamoyl-phosphate synthase large subunit: carB; carbamoyl-phosphate synthase small subunit: carA.
L-Glutamine => D-Glucosamine 6-phosphate. L-Glutamine + D-Fructose 6-phosphate <=> L-Glutamate + D-Glucosamine 6-phosphate (R00768, EC 2.6.1.16). Catalysed by glutamine---fructose-6-phosphate transaminase (isomerizing): glmS (FA592_03215).
L-Glutamine => 5-Phosphoribosylamine. 5-Phosphoribosylamine + Diphosphate + L-Glutamate <=> L-Glutamine + 5-Phospho-alpha-D-ribose 1-diphosphate + H2O (R01072, EC 2.4.2.14). Catalysed by amidophosphoribosyltransferase: FA592_08125.
L-Aspartate <=> Oxaloacetate. L-Aspartate + 2-Oxoglutarate <=> Oxaloacetate + L-Glutamate (R00355, EC 2.6.1.1). Catalysed by aspartate aminotransferase: FA592_00620.
L-Aspartate => Oxaloacetate. L-Aspartate + H2O + Oxygen <=> Oxaloacetate + Ammonia + Hydrogen peroxide (R00357, EC 1.4.3.16). Catalysed by L-aspartate oxidase: nadB (FA592_10600).
L-Asparagine => L-Aspartate. L-Asparagine + H2O <=> L-Aspartate + Ammonia (R00485, EC 3.5.1.1). Catalysed by L-asparaginase: FA592_09805.
L-Aspartate => Fumarate. L-Aspartate <=> Fumarate + Ammonia (R00490, EC 4.3.1.1). Catalysed by aspartate ammonia-lyase: aspA (FA592_05245).
L-Aspartate => N6-(1,2-Dicarboxyethyl)-AMP. GTP + IMP + L-Aspartate <=> GDP + Orthophosphate + N6-(1,2-Dicarboxyethyl)-AMP (R01135, EC 6.3.4.4). Catalysed by adenylosuccinate synthase: FA592_04675.
N6-(1,2-Dicarboxyethyl)-AMP => Fumarate. N6-(1,2-Dicarboxyethyl)-AMP <=> Fumarate + AMP (R01083, EC 4.3.2.2). Catalysed by adenylosuccinate lyase: FA592_07510.
L-Aspartate => N-(L-Arginino)succinate. ATP + L-Citrulline + L-Aspartate <=> AMP + Diphosphate + N-(L-Arginino)succinate (R01954, EC 6.3.4.5). Catalysed by argininosuccinate synthase: FA592_13695.
N-(L-Arginino)succinate => Fumarate. N-(L-Arginino)succinate <=> Fumarate + L-Arginine (R01086, EC 4.3.2.1). Catalysed by argininosuccinate lyase: argH (FA592_10670).
